TRUNC_100 (petemeng/metagenomics-best-practices): phosphopantothenate biosynthesis I
Organism: an organism or community that the file does not name
6 reactions and 3 genes.

reaction | equation | compartment | EC | gene rule | PMID
2-dehydropantoate formaldehyde-lyase (3-methyl-2-oxobutanoate-forming) | Formaldehyde + 3-Methyl-2-oxobutanoate -> 2-Dehydropantoate | cytosol | 2.1.2.11 | TRUNC_100__k141_20443_110 | -
5,10-Methylenetetrahydrofolate:3-methyl-2-oxobutanoate hydroxymethyltransferase | H2O + 5-10-Methylenetetrahydrofolate + 3-Methyl-2-oxobutanoate <-> Tetrahydrofolate + 2-Dehydropantoate | cytosol | 2.1.2.11 | TRUNC_100__k141_20443_110 | -
(R)-Pantoate:beta-alanine ligase (AMP-forming) | ATP + beta-Alanine + Pantoate -> 2 H+ + AMP + PPi + PAN | cytosol | 6.3.2.1 | TRUNC_100__k141_20443_111 | -
ATP:pantothenate 4'-phosphotransferase | ATP + PAN -> H+ + ADP + 4-phosphopantothenate | cytosol | 2.7.1.33 | TRUNC_100__k141_17028_15 | -
ATP:pantothenate 4'-phosphotransferase | ATP + Pantetheine -> H+ + ADP + Phosphopantetheine | cytosol | 2.7.1.33 | TRUNC_100__k141_17028_15 | -
ATP:pantothenate 4'-phosphotransferase | ATP + N-Pantothenoylcysteine -> H+ + ADP + (R)-4'-Phosphopantothenoyl-L-cysteine | cytosol | 2.7.1.33 | TRUNC_100__k141_17028_15 | -